Serratia_marcescens_subsp__marcescens_ATCC_13880_SEED_model (auz107/DS_Lab): Lysine biosynthesis
Organism: Serratia marcescens
9 reactions and 10 genes.
The model file names no subsystems; reactions are grouped by the subsystem or pathway that their identifiers have in BiGG, VMH, KEGG or MetaCyc, so a group may be only a fragment of its pathway.

- N-Succinyl-L-2,6-diaminopimelate + H2O <-> LL-2,6-Diaminopimelate + Succinate in the cytosol_0. N-Succinyl-LL-2,6-diaminoheptanedioate amidohydrolase (EC 3.5.1.18), encoded by kb|g.242798.CDS.2745.
- LL-2,6-Diaminopimelate <-> meso-2,6-Diaminopimelate in the cytosol_0. LL-2,6-Diaminoheptanedioate 2-epimerase (EC 5.1.1.7), encoded by kb|g.242798.CDS.267 or kb|g.242798.CDS.4413 or kb|g.242798.CDS.4187.
- ATP + UDP-N-acetylmuramoyl-L-alanyl-D-glutamate + meso-2,6-Diaminopimelate -> H+ + Phosphate + UDP-N-acetylmuramoyl-L-alanyl-D-gamma-glutamyl-meso-2-6-diaminopimelate + ADP in the cytosol_0. UDP-N-acetylmuramoyl-L-alanyl-D-glutamate:meso-2,6- (EC 6.3.2.13), encoded by kb|g.242798.CDS.850.
- ATP + UDP-N-acetylmuramoyl-L-alanyl-D-gamma-glutamyl-meso-2-6-diaminopimelate + Ala-Ala -> H+ + Phosphate + ADP + UDP-N-acetylmuramoyl-L-alanyl-D-glutamyl-6-carboxy-L-lysyl-D-alanyl- D-alanine in the cytosol_0. UDP-N-acetylmuramoyl-L-alanyl-D-glutamyl-meso-2,6- (EC 6.3.2.10), encoded by kb|g.242798.CDS.83.
- H+ + meso-2,6-Diaminopimelate <-> CO2 + L-Lysine in the cytosol_0. meso-2,6-Diaminoheptanedioate carboxy-lyase (EC 4.1.1.20), encoded by kb|g.242798.CDS.4386 or kb|g.242798.CDS.926.
- N-Succinyl-L-2,6-diaminopimelate + 2-Oxoglutarate <-> L-Glutamate + N-Succinyl-L-2-amino-6-oxopimelate in the cytosol_0. N-Succinyl-L-2,6-diaminoheptanedioate:2-ocoglytarate (EC 2.6.1.17), encoded by kb|g.242798.CDS.1087.
- Succinyl-CoA + H2O + tetrahydrodipicolinate <-> CoA + N-Succinyl-L-2-amino-6-oxopimelate in the cytosol_0. Succinyl-CoA:2,3,4,5-tetrahydropyridine-2,6-dicarboxylate (EC 2.3.1.117), encoded by kb|g.242798.CDS.1196.
- L-2-Amino-6-oxopimelate -> H+ + H2O + tetrahydrodipicolinate in the cytosol_0. rxn03012 (EC 3.5.99.-), encoded by unknown gene.
- Dihydrodipicolinate + H+ + NADPH -> NADP + tetrahydrodipicolinate in the cytosol_0. 2,3,4,5-Tetrahydrodipicolinate:NADP+ oxidoreductase (EC 1.3.1.26), encoded by unknown gene.

Genes: kb|g.242798.CDS.83, kb|g.242798.CDS.267, kb|g.242798.CDS.4413, kb|g.242798.CDS.4187, kb|g.242798.CDS.2745, kb|g.242798.CDS.850, kb|g.242798.CDS.4386, kb|g.242798.CDS.926, kb|g.242798.CDS.1196, kb|g.242798.CDS.1087